Organism: Rattus norvegicus
Category: Metabolic

## Reactions and transport
1. NADH + Dihydroxyacetone phosphate + Hydrogen Ion => NAD + Glycerol 3-phosphate; catalysed by Glycerol-3-phosphate dehydrogenase [NAD(+)], cytoplasmic (Gpd1l)
2. Isoheneicosanoyl-CoA + Glycerol 3-phosphate => Coenzyme A + LPA(i-21:0/0:0); catalysed by Glycerol-3-phosphate acyltransferase 2, mitochondrial (Gpat2)
3. Transport: LPA(i-21:0/0:0) [Mitochondrial Outer Membrane] => LPA(i-21:0/0:0) [Endoplasmic Reticulum Membrane]
4. LPA(i-21:0/0:0) + Tetradecanoyl-CoA => Coenzyme A + PA(i-21:0/14:0); catalysed by 1-acylglycerol-3-phosphate O-acyltransferase 1
5. Water + PA(i-21:0/14:0) => DG(i-21:0/14:0/0:0) + Phosphate; catalysed by Lipin 2
6. DG(i-21:0/14:0/0:0) + Isodocosanoyl-CoA => Coenzyme A + TG(i-21:0/14:0/i-22:0); catalysed by Diacylglycerol O-acyltransferase (Dgat1)

## Linked pathways
Glycolysis via Dihydroxyacetone phosphate

## Proteins
Glycerol-3-phosphate dehydrogenase [NAD(+)] (Gpd1l, D3ZAP9); Glycerol-3-phosphate acyltransferase 2, mitochondrial (Gpat2, D3ZI76); 1-acylglycerol-3-phosphate O-acyltransferase 1; Lipin 2; Diacylglycerol O-acyltransferase 1 (Dgat1, Q9ERM3)

## Metabolites
Coenzyme A; DG(i-21:0/14:0/0:0); Dihydroxyacetone phosphate; Glycerol 3-phosphate; Hydrogen Ion; Isodocosanoyl-CoA; Isoheneicosanoyl-CoA; LPA(i-21:0/0:0); NAD; NADH; PA(i-21:0/14:0); Phosphate; TG(i-21:0/14:0/i-22:0); Tetradecanoyl-CoA; Water

## Description
A triglyceride (TG, triacylglycerol, TAG, or triacylglyceride) is an ester derived from glycerol and three fatty acids. Triglycerides are the main constituents of body fat in humans and other animals, as well as vegetable fat. They are also present in the blood to enable the bidirectional transference of adipose fat and blood glucose from the liver, and are a major component of human skin oils (Wikipedia). De novo biosynthesis of triglycerides is also known as the phosphatidic acid pathway, and it is mainly associated with the liver and adipose tissue. All membrane-localized enzymes are coloured dark green in the image. First, dihydroxyacetone phosphate (or glycerone phosphate) from glycolysis is used by the cytosolic enzyme glycerol-3-phosphate dehydrogenase [NAD(+)] to synthesize sn-glycerol 3-phosphate. Second, the mitochondrial outer membrane enzyme glycerol-3-phosphate acyltransferase esterifies an acyl-group to the sn-1 position of sn-glycerol 3-phosphate to form 1-acyl-sn-glycerol 3-phosphate (lysophosphatidic acid or LPA). The next three steps are localized to the endoplasmic reticulum membrane. The enzyme 1-acyl-sn-glycerol-3-phosphate acyltransferase converts LPA into phosphatidic acid (1,2-diacyl-sn-glycerol 3-phosphate) by esterifying an acyl-group to the sn-2 position of the glycerol backbone. Next, magnesium-dependent phosphatidate phosphatase catalyzes the conversion of phosphatidic acid into diacylglycerol. Last, the enzyme diacylglycerol O-acyltransferase synthesizes triacylglycerol from diacylglycerol and a fatty acyl-CoA.

Pathway: De Novo Triacylglycerol Biosynthesis TG(i-21:0/14:0/i-22:0) (SMP0107622, PW108663)